One subsystem of Model Exported from COBRA Toolbox (CarolinSchulte/bacteroid-metabolism), a genome-scale metabolic model of an organism or community that the file does not name: 11 reactions and 12 genes.

1. ribose-phosphate pyrophosphokinase, EC 2.7.6.1
   ATP + ribose-5-phosphate ⇌ AMP + H+ + PRPP  (cytosol_0)
   Genes: RL_RS17860
   Note: Prs detected in bacteroid proteome; gene essential for growth on minimal media with succinate according to Wheatley et al. 2017

2. ATP phosphoribosyltransferase, EC 2.4.2.17
   ATP + PRPP → PPi + Phosphoribosyl-ATP  (cytosol_0)
   Genes: RL_RS04600 and RL_RS04595
   Note: Insertions in both genes cause growth defects on minimal media according to Wheatley et al. 2017

3. phosphoribosyl-ATP pyrophosphatase, EC 3.6.1.31
   H2O + Phosphoribosyl-ATP → PPi + H+ + Phosphoribosyl-AMP  (cytosol_0)
   Genes: RL_RS00205
   Note: HisE detected in bacteroid proteome; insertions cause growth defects on minimal media according to Wheatley et al. 2017

4. phosphoribosyl-AMP cyclohydrolase, EC 3.5.4.19
   H2O + Phosphoribosyl-AMP ⇌ phosphoribosylformiminoaicar-phosphate  (cytosol_0)
   Genes: RL_RS13050
   Note: HisI detected in bacteroid proteome, gene 4-fold up-regulated; insertions cause growth defects on minimal media according to Wheatley et al. 2017

5. phosphoribosylformimino-5-aminoimidazole carboxamide ribotide isomerase, EC 5.3.1.16
   phosphoribosylformiminoaicar-phosphate ⇌ phosphoribulosylformimino-AICAR-phosphate  (cytosol_0)
   Genes: RL_RS00215
   Note: HisA detected in bacteroid proteome; gene essential for growth on minimal media according to Wheatley et al. 2017

6. imidazole glycerol phosphate, EC 4.1.3.-
   L-Glutamine + phosphoribulosylformimino-AICAR-phosphate → L-Glutamate + H+ + D-erythro-imidazol-glycerol-phosphate + AICAR  (cytosol_0)
   Genes: RL_RS00230 and RL_RS00210
   Note: Both proteins detected in bacteroid proteome; genes essential for growth on minimal media according to Wheatley et al. 2017

7. histidinol-phosphate aminotransferase, EC 2.6.1.9
   2-Oxoglutarate + L-histidinol-phosphate ⇌ L-Glutamate + imidazole acetol-phosphate  (cytosol_0)
   Genes: RL_RS22370
   Note: HisC1 detected in bacteroid proteome; insertions cause growth defects on minimal media according to Wheatley et al. 2017; RL_RS07695 and RL_RS23840 also annotated with this function, but only disruption of RL_RS22370 seems to be detrimental according to gene essentiality data

8. imidazoleglycerol-phosphate dehydratase, EC 4.2.1.19
   D-erythro-imidazol-glycerol-phosphate → H2O + imidazole acetol-phosphate  (cytosol_0)
   Genes: RL_RS00240
   Note: HisB detected in bacteroid proteome; gene essential for growth on minimal media according to Wheatley et al. 2017

9. L-Histidinol-phosphate phosphohydrolase, EC 3.1.3.15
   H2O + L-histidinol-phosphate → Phosphate + L-Histidinol  (cytosol_0)
   Genes: RL_RS21110
   Note: HisN detected in bacteroid proteome; insertions cause growth defects on minimal media according to Wheatley et al. 2017

10. histidinol dehydrogenase, EC 1.1.1.23
   NAD + L-Histidinol ⇌ NADH + H+ + L-Histidinal  (cytosol_0)
   Genes: RL_RS03225
   Note: HisD1 detected in bacteroid proteome; gene essential for growth on minimal media according to Wheatley et al. 2017

11. histidinal dehydrogenase, EC 1.1.1.23
   H2O + NAD + L-Histidinal → NADH + 2 H+ + L-Histidine  (cytosol_0)
   Genes: RL_RS03225
   Note: HisD1 detected in bacteroid proteome; gene essential for growth on minimal media according to Wheatley et al. 2017

Genes: RL_RS17860, RL_RS04600, RL_RS04595, RL_RS00205, RL_RS13050, RL_RS00215, RL_RS00230, RL_RS00210, RL_RS00240, RL_RS22370, RL_RS21110, RL_RS03225

Subsystem: Histidine metabolism